One subsystem of KBase model GCF_000024725.1, a genome-scale metabolic model of Nitrosococcus halophilus Nc 4: 6 reactions and 3 genes.
The model file names no subsystems; reactions are grouped by the subsystem or pathway that their identifiers have in BiGG, VMH, KEGG or MetaCyc, so a group may be only a fragment of its pathway.

reaction | equation | compartment | EC | gene rule | PMID
5-methyltetrahydrofolate:NADP+ oxidoreductase | NADP + 5-Methyltetrahydrofolate <=> NADPH + H+ + 5-10-Methylenetetrahydrofolate | cytosol | 1.5.1.20 | NHAL_RS02560 | -
5,10-methylenetetrahydrofolate:NADP+ oxidoreductase | NADP + 5-10-Methylenetetrahydrofolate <=> NADPH + 5-10-Methenyltetrahydrofolate | cytosol | 1.5.1.5 | NHAL_RS04605 | -
5,10-Methenyltetrahydrofolate 5-hydrolase(decyclizing) | H2O + 5-10-Methenyltetrahydrofolate <=> H+ + 10-Formyltetrahydrofolate | cytosol | 3.5.4.9 | NHAL_RS04605 | -
5-methyltetrahydrofolate:NAD+ oxidoreductase | NAD + 5-Methyltetrahydrofolate <=> NADH + H+ + 5-10-Methylenetetrahydrofolate | cytosol | 1.5.1.20 | NHAL_RS02560 | -
5,6,7,8-Tetrahydrofolate:NADP+ oxidoreductase | NADP + Tetrahydrofolate <=> NADPH + H+ + Dihydrofolate | cytosol | 1.5.1.3 | NHAL_RS18930 | -
Dihydrofolate:NADP+ oxidoreductase | NADP + Dihydrofolate <=> NADPH + H+ + Folate | cytosol | 1.5.1.3 | NHAL_RS18930 | -

Genes: NHAL_RS02560, NHAL_RS04605, NHAL_RS18930

Subsystem: One carbon pool by folate